fwgem Ectocarpus sp6 SP: L-selenocysteine biosynthesis II (archaea and eukaryotes)
Organism: Ectocarpus
4 reactions and 12 genes.

reaction | equation | compartment | EC | gene rule | PMID
2.7.9.3-RXN: ATP:selenide, water phosphotransferase | H2O + selenide + ATP → selenophosphate + phosphate + AMP | cytosol | - | (Ecto_sp6_S_contig4_11355_1) or (Ecto_sp6_S_contig4_11561_1) | -
RXN-10039: MMPSepSecS | an O-phospho-L-seryl-[tRNASec] + selenophosphate + H2O → an L-selenocysteinyl-[tRNAsec] + 2 phosphate | cytosol | - | Ecto_sp6_S_contig45_12482_1 | -
RXN0-2161 | a tRNAsec + ATP + L-serine → an L-seryl-[tRNAsec] + diphosphate + AMP | cytosol | - | (Ecto_sp6_S_contig4_11405_1) or (Ecto_sp6_S_contig85_17671_1) or (Ecto_sp6_S_contig85_17670_1) or (Ecto_sp6_S_contig31_9565_1) or (Ecto_sp6_S_contig63_15184_1) or (Ecto_sp6_S_contig167_4731_1) or (Ecto_sp6_S_contig95_18602_1) or (Ecto_sp6_S_contig85_17670_1 and Ecto_sp6_S_contig85_17671_1) or (Ecto_sp6_S_contig113_1611_1) | -
RXN-10038: ATP:L-seryl-tRNASec O-phosphotransferase | an L-seryl-[tRNAsec] + ATP ⇌ an O-phospho-L-seryl-[tRNASec] + ADP + H+ | cytosol | - | Ecto_sp6_S_contig38_10958_1 | -